Pathway: Nucleotide excision repair - Helicobacter pylori oki422
KEGG pathway hpyf03420
Organism: Helicobacter pylori oki422 (Prokaryotes > Bacteria > Campylobacterota > Helicobacter)
Genes are placed on KEGG's reference pathway by orthology. The organism may not use every step.
Class: Genetic Information Processing > Replication and repair

Genes
  HPOKI422_07990: transcription-repair coupling factor [K03723; EC 5.6.2.4]
  HPOKI422_03500: UvrABC system subunit
  HPOKI422_05880: excinuclease ABC subunit
  HPOKI422_02905: excinuclease ABC subunit
